AGORA2 Enterococcus faecium UAA952: genome-scale metabolic model of Enterococcus faecium UAA952 (version 2.01)
AGORA2 reconstructs the metabolism of human-associated microbes: drafts from KBase/ModelSEED refined with the DEMETER pipeline (Heinken et al. 2023, PMID 36658342).

The model has 1086 reactions, 962 metabolites and 790 genes. Metabolites by compartment: cytosol 812, extracellular space 150.

Subsystems (reactions, genes):
- Exchange/demand reaction: 163, 118
- Transport, extracellular: 158, 198
- Glycerophospholipid metabolism: 112, 21
- Fatty acid synthesis: 101, 6
- Nucleotide interconversion: 58, 32
- Cell wall biosynthesis: 57, 26
- Glycolysis/gluconeogenesis: 29, 44
- Pentose phosphate pathway: 24, 23
- Pyrimidine synthesis: 22, 16
- Ubiquinone and other terpenoid-quinone biosynthesis: 19, 2
- Pyruvate metabolism: 18, 22
- Peptide metabolism: 18, 3
- Arginine and proline metabolism: 12, 14
- Methionine and cysteine metabolism: 12, 19
- Terpenoid backbone biosynthesis: 12, 5
- Phenylalanine metabolism: 12, 15
- Pentose and glucuronate interconversions: 11, 14
- Aminosugar metabolism: 11, 11
- Purine synthesis: 11, 12
- Folate metabolism: 11, 14
- Fructose and mannose metabolism: 11, 10
- Galactose metabolism: 10, 12
- NAD metabolism: 10, 8
- Inositol phosphate metabolism: 9, 7
- Valine, leucine, and isoleucine metabolism: 9, 5
- CoA synthesis: 9, 10
- Starch and sucrose metabolism: 9, 11
- Glycine, serine, alanine, and threonine metabolism: 8, 8
- Lysine metabolism: 7, 7
- Purine catabolism: 7, 6
- Plant polysaccharide degradation: 7, 3
- Pyrimidine catabolism: 7, 6
- Citric acid cycle: 7, 6
- Vitamin B12 metabolism: 6, 0
- Alanine and aspartate metabolism: 6, 8
- Reactions with no subsystem: 6, 6
- Tyrosine metabolism: 5, 9
- Glutamate metabolism: 5, 5
- Squalene and cholesterol synthesis: 5, 5
- Thiamine metabolism: 5, 7
- Propanoate metabolism: 4, 4
- Nucleotide salvage pathway: 4, 4
- Glutathione metabolism: 4, 5
- Drug metabolism: 4, 2
- Cholesterol metabolism: 4, 4
- Vitamin B6 metabolism: 4, 5
- Vitamin B2 metabolism: 4, 6
- Bile acid metabolism: 4, 3
- Glyoxylate and dicarboxylate metabolism: 3, 2
- ROS detoxification: 3, 3
- Benzoate degradation: 2, 2
- Butanoate metabolism: 2, 1
- Fatty acid oxidation: 2, 4
- Nucleotide sugar metabolism: 2, 3
- Urea cycle: 2, 1
- Others: 2, 5
- Methane metabolism: 1, 1
- Phosphonate and phosphinate metabolism: 1, 1
- Ascorbate and aldarate metabolism: 1, 1
- Biotin metabolism: 1, 3
- Heme synthesis: 1, 1
- Heparan sulfate degradation: 1, 2
- tRNA Charging: 1, 1
- Miscellaneous: 1, 0
- Histidine metabolism: 1, 3
- Selenoamino acid metabolism: 1, 1
- Biosynthesis of siderophore group nonribosomal peptides: 1, 2
- Aminophosphonate metabolism: 1, 2
- Oxidative phosphorylation: 1, 1
- Lipoate metabolism: 1, 1
- Lipopolysaccharide biosynthesis: 1, 1
- Sulfur metabolism: 1, 2
- Unassigned: 1, 3